AGORA 1.03 Bacillus megaterium DSM319: Histidine metabolism
Organism: Bacillus megaterium DSM319
19 reactions and 32 genes.

1. ATP phosphoribosyltransferase (ATPPRT), EC 2.4.2.17
   ATP + 5-Phospho-alpha-D-ribose 1-diphosphate → Diphosphate + 1-(5-Phosphoribosyl)-ATP  (cytosol)
   Genes: 592022.4.peg.5031 or 592022.4.peg.5035 or 592022.4.peg.5036

2. phosphoribosyl-ATP pyrophosphatase (PRATPP), EC 3.6.1.31
   H2O + 1-(5-Phosphoribosyl)-ATP → H+ + Diphosphate + 1-(5-Phosphoribosyl)-AMP  (cytosol)
   Genes: g.2568.peg.4549 and g.2568.peg.4549

3. phosphoribosyl-AMP cyclohydrolase (PRAMPC), EC 3.5.4.19
   H2O + 1-(5-Phosphoribosyl)-AMP → 1-(5-Phosphoribosyl)-5-[(5-phosphoribosylamino)methylideneamino]imidazole-4-carboxamide  (cytosol)
   Genes: g.2568.peg.4549 and g.2568.peg.4549

4. 1-(5-phosphoribosyl)-5-[(5-phosphoribosylamino)methylideneamino)imidazole-4-carboxamide isomerase (PRMICI), EC 5.3.1.16
   1-(5-Phosphoribosyl)-5-[(5-phosphoribosylamino)methylideneamino]imidazole-4-carboxamide ⇌ 5-[(5-phospho-1-deoxyribulos-1-ylamino)methylideneamino]-1-(5-phosphoribosyl)imidazole-4-carboxamide  (cytosol)
   Genes: g.2568.peg.4925

5. Imidazole-glycerol-3-phosphate synthase (IG3PS), EC 2.4.2.-, 4.1.3.-, 4.3.2.
   L-glutamine + 5-[(5-phospho-1-deoxyribulos-1-ylamino)methylideneamino]-1-(5-phosphoribosyl)imidazole-4-carboxamide → 5-Amino-1-(5-Phospho-D-ribosyl)imidazole-4-carboxamide + D-erythro-1-(Imidazol-4-yl)glycerol 3-phosphate + L-glutamate(1-) + H+  (cytosol)
   Genes: 592022.4.peg.5032

6. imidazoleglycerol-phosphate dehydratase (IGPDH), EC 4.2.1.19
   D-erythro-1-(Imidazol-4-yl)glycerol 3-phosphate → H2O + 3-(Imidazol-4-yl)-2-oxopropyl phosphate  (cytosol)
   Genes: 592022.4.peg.5033

7. Histidinol-phosphate aminotransferase (EC 2.6.1.9) (HSTPTr)
   2-Oxoglutarate + L-Histidinol phosphate ⇌ L-glutamate(1-) + 3-(Imidazol-4-yl)-2-oxopropyl phosphate  (cytosol)
   Genes: 592022.4.peg.4301

8. histidinol-phosphatase (HISTP), EC 3.1.3.15
   H2O + L-Histidinol phosphate → L-Histidinol + phosphate  (cytosol)
   Genes: 592022.4.peg.1023 or 592022.4.peg.4792

9. histidinol dehydrogenase (HISTD), EC 1.1.1.23
   H2O + L-Histidinol + 2 NAD+ → 3 H+ + L-histidine + 2 NADH  (cytosol)
   Genes: 592022.4.peg.5029 or 592022.4.peg.5034

10. Histidase (HISD)
   L-histidine → Ammonium + Urocanate  (cytosol)
   Genes: g.2568.peg.845 or g.2568.peg.250

11. Urocanase (URCN), EC 4.2.1.49
   H2O + Urocanate → 4-Imidazolone-5-propanoate  (cytosol)
   Genes: g.2568.peg.37 or g.2568.peg.265

12. Imidazolonepropionase (IZPN), EC 3.5.2, 3.5.2.7
   4-Imidazolone-5-propanoate + H2O → N-Formimidoyl-L-glutamate + H+  (cytosol)
   Genes: (g.2568.peg.2330 or g.2568.peg.232 or g.2568.peg.332) or (g.2568.peg.3705 or g.2568.peg.428)

13. formimidoylglutamase (FGLU), EC 3.5.3.8
   N-Formimidoyl-L-glutamate + H2O + H+ → Formamide + L-glutamate(1-)  (cytosol)
   Genes: (g.2568.peg.533 or g.2568.peg.465) or g.2568.peg.1297

14. Glutamate Formimidoyltransferase (GluForTx), EC 2.1.2.5, 4.3.1.4
   N-Formimidoyl-L-glutamate + H+ + 5,6,7,8-Tetrahydrofolate → 5-Formiminotetrahydrofolate + L-glutamate(1-)  (cytosol)

15. Histidine Decarboxylase (HISDC), EC 4.1.1.22, 4.1.1.28
   H+ + L-histidine → CO2 + histamium  (cytosol)
   Genes: g.2568.peg.4187

16. L-histidinol:NAD+ oxidoreductase (HISTDOX)
   L-Histidinol + NAD+ ⇌ H+ + L-Histidinal + NADH  (cytosol)
   Genes: g.2568.peg.4639 or g.2568.peg.4639

17. L-histidinal:NAD+ oxidoreductase (HISTLOX)
   H2O + L-Histidinal + NAD+ → 2 H+ + L-histidine + NADH  (cytosol)
   Genes: g.2568.peg.4639 or g.2568.peg.4639

18. Imidazole Acetaldeyde Dehydrogenase (IMACTD), EC 1.2.1.3
   H2O + imidazole-4-acetaldehyde + NAD+ → 2 H+ + imidazol-4-ylacetate + NADH  (cytosol)
   Genes: g.2568.peg.261 or g.2568.peg.2938 or g.2568.peg.1854 or g.2568.peg.1461 or g.2568.peg.1787

19. iad[c] amidohydrolase (INHINDH)
   H2O + Indole-3-acetamide → indole-3-acetate + Ammonium  (cytosol)
   Genes: g.2568.peg.654

Genes: 592022.4.peg.5031, 592022.4.peg.5035, 592022.4.peg.5036, g.2568.peg.533, g.2568.peg.465, g.2568.peg.1297, g.2568.peg.845, g.2568.peg.250, g.2568.peg.4187, 592022.4.peg.5029, 592022.4.peg.5034, g.2568.peg.4639, 592022.4.peg.1023, 592022.4.peg.4792, 592022.4.peg.4301, 592022.4.peg.5032, 592022.4.peg.5033, g.2568.peg.261, g.2568.peg.2938, g.2568.peg.1854, g.2568.peg.1461, g.2568.peg.1787, g.2568.peg.654, g.2568.peg.2330, g.2568.peg.232, g.2568.peg.332, g.2568.peg.3705, g.2568.peg.428, g.2568.peg.4549, g.2568.peg.4925, g.2568.peg.37, g.2568.peg.265